Propanoate metabolism - Klebsiella pneumoniae subsp. pneumoniae KPNIH29
KEGG pathway kpv00640
Organism: Klebsiella pneumoniae subsp. pneumoniae KPNIH29 (Prokaryotes > Bacteria > Enterobacteria > Klebsiella)
Derived from the reference map by orthology, which does not show that the pathway is active here.
Only part of this genome's gene assignments is listed here.
Class: Metabolism > Carbohydrate metabolism

[Reactions]
- Propenoyl-CoA <=> 3-Hydroxypropionyl-CoA. 3-Hydroxypropionyl-CoA <=> Propenoyl-CoA + H2O (R03045, EC 4.2.1.17). Catalysed by enoyl-CoA hydratase: KPNIH29_11800; 3-hydroxyacyl-CoA dehydrogenase / enoyl-CoA hydratase / 3-hydroxybutyryl-CoA epimerase: fadJ (KPNIH29_18930); 3-hydroxyacyl-CoA dehydrogenase / enoyl-CoA hydratase / 3-hydroxybutyryl-CoA epimerase / enoyl-CoA isomerase: fadB (KPNIH29_00975).
- 3-Oxopropanoate => Acetyl-CoA. 3-Oxopropanoate + CoA + NAD+ <=> Acetyl-CoA + CO2 + NADH + H+ (R00705, EC 1.2.1.18, 1.2.1.27). Catalysed by malonate-semialdehyde dehydrogenase (acetylating) / methylmalonate-semialdehyde dehydrogenase: KPNIH29_02775.
- 3-Oxopropanoate => Acetyl-CoA. 3-Oxopropanoate + CoA + NADP+ <=> Acetyl-CoA + CO2 + NADPH + H+ (R00706, EC 1.2.1.18). Catalysed by malonate-semialdehyde dehydrogenase (acetylating) / methylmalonate-semialdehyde dehydrogenase: KPNIH29_02775.
- Propanoyl-CoA => (S)-Methylmalonyl-CoA. ATP + Propanoyl-CoA + HCO3- <=> ADP + Orthophosphate + (S)-Methylmalonyl-CoA (R01859, EC 6.4.1.3). Catalysed by acetyl-CoA/propionyl-CoA/long-chain acyl-CoA carboxylase, biotin carboxylase, biotin carboxyl carrier protein: KPNIH29_27195.
- (Z)-But-2-ene-1,2,3-tricarboxylate <=> (2S,3R)-3-Hydroxybutane-1,2,3-tricarboxylate. (2S,3R)-3-Hydroxybutane-1,2,3-tricarboxylate <=> (Z)-But-2-ene-1,2,3-tricarboxylate + H2O (R04425, EC 4.2.1.99). Catalysed by aconitate hydratase 2 / 2-methylisocitrate dehydratase: KPNIH29_04465; aconitate hydratase A / 2-methylisocitrate dehydratase: KPNIH29_11095.
- (2S,3R)-3-Hydroxybutane-1,2,3-tricarboxylate <=> Succinate. (2S,3R)-3-Hydroxybutane-1,2,3-tricarboxylate <=> Pyruvate + Succinate (R00409, EC 4.1.3.30). Catalysed by isocitrate/methylisocitrate lyase: KPNIH29_01265.
- Propanoyl-CoA <=> Propionyladenylate. Propionyladenylate + CoA <=> AMP + Propanoyl-CoA (R00926, EC 6.2.1.1). Catalysed by acetyl-CoA synthetase: KPNIH29_01715.
- Propionyladenylate <=> Propanoate. ATP + Propanoate <=> Diphosphate + Propionyladenylate (R01354, EC 6.2.1.1). Catalysed by acetyl-CoA synthetase: KPNIH29_01715.
- Propanoyl phosphate <=> Propanoyl-CoA. Propanoyl-CoA + Orthophosphate <=> Propanoyl phosphate + CoA (R00921, EC 2.3.1.222, 2.3.1.8). Catalysed by phosphate acetyltransferase: KPNIH29_18745; phosphate propanoyltransferase: KPNIH29_21485.
- 2-Oxobutanoate <=> Propanoyl-CoA. 2-Oxobutanoate + CoA <=> Propanoyl-CoA + Formate (R06987, EC 2.3.1.54). Catalysed by formate C-acetyltransferase: KPNIH29_09075, KPNIH29_16415.
- Enzyme N6-(dihydrolipoyl)lysine => Enzyme N6-(lipoyl)lysine. Enzyme N6-(dihydrolipoyl)lysine + NAD+ <=> Enzyme N6-(lipoyl)lysine + NADH + H+ (R07618, EC 1.8.1.4). Catalysed by dihydrolipoyl dehydrogenase: KPNIH29_04440.
- Propanoate <=> Propanoyl-CoA. Acetyl-CoA + Propanoate <=> Acetate + Propanoyl-CoA (R00928, EC 2.8.3.1). Catalysed by propionate CoA-transferase: KPNIH29_13260.
- Propanoate <=> Propanoyl phosphate. ATP + Propanoate <=> ADP + Propanoyl phosphate (R01353, EC 2.7.2.1, 2.7.2.15). Catalysed by acetate kinase: KPNIH29_18740; propionate kinase: KPNIH29_16420; propionate kinase: KPNIH29_21535.
- beta-Alanine <=> 3-Oxopropanoate. beta-Alanine + 2-Oxoglutarate <=> 3-Oxopropanoate + L-Glutamate (R00908, EC 2.6.1.19). Catalysed by 4-aminobutyrate aminotransferase: KPNIH29_24660; 4-aminobutyrate aminotransferase / (S)-3-amino-2-methylpropionate transaminase / 5-aminovalerate transaminase: KPNIH29_05150.
- Acetyl-CoA => Malonyl-CoA. ATP + Acetyl-CoA + HCO3- <=> ADP + Orthophosphate + Malonyl-CoA (R00742, EC 6.4.1.2). Catalysed by acetyl-CoA carboxylase, biotin carboxylase subunit: KPNIH29_23835; acetyl-CoA carboxylase carboxyl transferase subunit alpha: KPNIH29_04860; acetyl-CoA carboxylase carboxyl transferase subunit beta: KPNIH29_18845; acetyl-CoA/propionyl-CoA/long-chain acyl-CoA carboxylase, biotin carboxylase, biotin carboxyl carrier protein: KPNIH29_27195.
- (S)-Methylmalonate semialdehyde => Propanoyl-CoA. (S)-Methylmalonate semialdehyde + CoA + NAD+ <=> Propanoyl-CoA + CO2 + NADH + H+ (R00935, EC 1.2.1.27). Catalysed by malonate-semialdehyde dehydrogenase (acetylating) / methylmalonate-semialdehyde dehydrogenase: KPNIH29_02775.
- Succinate <=> Succinyl-CoA. ATP + Succinate + CoA <=> ADP + Orthophosphate + Succinyl-CoA (R00405, EC 6.2.1.5). Catalysed by succinyl-CoA synthetase alpha subunit: KPNIH29_08050; succinyl-CoA synthetase beta subunit: sucC (KPNIH29_08045).
- 2-Hydroxybutanoic acid <=> 2-Oxobutanoate. 2-Hydroxybutanoic acid + NAD+ <=> 2-Oxobutanoate + NADH + H+ (R01000, EC 1.1.1.27). Catalysed by L-lactate dehydrogenase: ldh (KPNIH29_12915).
- Glycerone phosphate => Methylglyoxal. Glycerone phosphate <=> Methylglyoxal + Orthophosphate (R01016, EC 4.2.3.3). Catalysed by methylglyoxal synthase: mgsA (KPNIH29_09365).
- Hydroxyacetone => Propane-1,2-diol. Propane-1,2-diol + NAD+ <=> Hydroxyacetone + NADH + H+ (R10717, EC 1.1.1.6). Catalysed by glycerol dehydrogenase: gldA (KPNIH29_00455), gldA (KPNIH29_22975).
- Propane-1,2-diol <=> (S)-Lactaldehyde. Propane-1,2-diol + NAD+ <=> (S)-Lactaldehyde + NADH + H+ (R02257, EC 1.1.1.77). Catalysed by lactaldehyde reductase: KPNIH29_21240.
- (S)-Lactaldehyde <=> Methylglyoxal. (S)-Lactaldehyde + NAD+ <=> Methylglyoxal + NADH + H+ (R10715, EC 1.1.1.6). Catalysed by glycerol dehydrogenase: gldA.
- Propane-1,2-diol => Propanal. Propane-1,2-diol <=> Propanal + H2O (R02376, EC 4.2.1.28). Catalysed by propanediol dehydratase large subunit: pduC (KPNIH29_21450); propanediol dehydratase medium subunit: pduD (KPNIH29_21455); propanediol dehydratase small subunit: pduE (KPNIH29_21460).
- Propanal => Propane-1-ol. Propane-1-ol + NAD+ <=> Propanal + NADH + H+ (R02377, EC 1.1.1.202). Catalysed by 1,3-propanediol dehydrogenase: KPNIH29_22955.
- Propanal => Propanoyl-CoA. Propanal + NAD+ + CoA <=> Propanoyl-CoA + NADH + H+ (R09097, EC 1.2.1.87). Catalysed by propionaldehyde dehydrogenase: KPNIH29_21505.
- (S)-Lactate <=> Lactoyl-CoA. Lactoyl-CoA + Propanoate <=> (S)-Lactate + Propanoyl-CoA (R01449, EC 2.8.3.1). Catalysed by propionate CoA-transferase: KPNIH29_13260.
